One subsystem of filtered-Reactions.tbl (DriesClose/Validation-PaRMMoSaHN), a genome-scale metabolic model of an organism or community that the file does not name: 24 reactions and 2 genes.

1. 2,5-dioxopentanoate:NADP+ 5-oxidoreductase, EC 1.2.1.3, 1.1.1.70
   H2O + NADP + 2,5-Dioxopentanoate <=> 2 H+ + 2-Oxoglutarate + NADPH  (cytosol)
   Genes: KMAKEL_18435 or KMAKEL_18440

2. Acetaldehyde:NAD+ oxidoreductase, EC 1.2.1.3, 1.1.1.70
   H2O + NAD + Acetaldehyde => 2 H+ + NADH + Acetate  (cytosol)
   Genes: KMAKEL_18435 or KMAKEL_18440

3. 3-aminopropanal:NAD+ oxidoreductase, EC 1.2.1.3, 1.1.1.70
   2 H+ + NADH + beta-Alanine <=> H2O + NAD + 3-Aminopropanal  (cytosol)
   Genes: KMAKEL_18435 or KMAKEL_18440

4. D-Glyceraldehyde:NAD+ oxidoreductase, EC 1.2.1.3, 1.1.1.70
   H2O + NAD + D-Glyceraldehyde => 2 H+ + NADH + Glycerate  (cytosol)
   Genes: KMAKEL_18435 or KMAKEL_18440

5. 4-Aminobutyraldehyde:NAD+ oxidoreductase, EC 1.2.1.3, 1.1.1.70
   H2O + NADP + 4-Aminobutanal => 2 H+ + NADPH + GABA  (cytosol)
   Genes: KMAKEL_18435 or KMAKEL_18440

6. 4-aminobutanal:NAD+ 1-oxidoreductase, EC 1.2.1.3, 1.1.1.70
   H2O + NAD + 4-Aminobutanal => 2 H+ + NADH + GABA  (cytosol)
   Genes: KMAKEL_18435 or KMAKEL_18440

7. Indole-3-acetaldehyde:NAD+ oxidoreductase, EC 1.2.1.3, 1.1.1.70
   H2O + NAD + Indoleacetaldehyde <=> 2 H+ + NADH + Indoleacetate  (cytosol)
   Genes: KMAKEL_18435 or KMAKEL_18440

8. 2-Propyn-1-al:NAD+ oxidoreductase, EC 1.2.1.3, 1.1.1.70
   H2O + NAD + 2-Propyn-1-al <=> 2 H+ + NADH + Propynoate  (cytosol)
   Genes: KMAKEL_18435 or KMAKEL_18440

9. D-Glucuronolactone:NAD+ oxidoreductase, EC 1.2.1.3, 1.1.1.70
   2 H2O + NAD + Glucurone => 3 H+ + NADH + D-Glucarate  (cytosol)
   Genes: KMAKEL_18435 or KMAKEL_18440

10. 4-Trimethylammoniobutanal:NAD+ 1-oxidoreductase, EC 1.2.1.3, 1.1.1.70
   H2O + NAD + 4-Trimethylammoniobutanal <=> 2 H+ + NADH + gamma-butyrobetaine  (cytosol)
   Genes: KMAKEL_18435 or KMAKEL_18440

11. 3,4-Dihydroxyphenylacetaldehyde:NAD+ oxidoreductase, EC 1.2.1.3, 1.1.1.70
   H2O + NAD + Protocatechuatealdehyde <=> 2 H+ + NADH + Homoprotocatechuate  (cytosol)
   Genes: KMAKEL_18435 or KMAKEL_18440

12. (S)-Methylmalonate semialdehyde:NAD+ oxidoreductase, EC 1.2.1.3, 1.1.1.70
   H2O + NAD + 3-Oxo-2-methylpropanoate <=> 2 H+ + NADH + Methylmalonate  (cytosol)
   Genes: KMAKEL_18435 or KMAKEL_18440

13. Imidazole acetaldehyde:NAD+ oxidoreductase, EC 1.2.1.3, 1.1.1.70
   H2O + NAD + Imidazole acetaldehyde <=> 2 H+ + NADH + 4-Imidazoleacetate  (cytosol)
   Genes: KMAKEL_18435 or KMAKEL_18440

14. 3alpha,7alpha-Dihydroxy-5beta-cholestan-26-al:NAD+ oxidoreductase, EC 1.2.1.3, 1.1.1.70
   H2O + NAD + 3alpha,7alpha-Dihydroxy-5beta-cholestan-26-al <=> 2 H+ + NADH + 3alpha,7alpha-Dihydroxy-5beta-cholestanate  (cytosol)
   Genes: KMAKEL_18435 or KMAKEL_18440

15. 3,4-Dihydroxymandelaldehyde:NAD+ oxidoreductase, EC 1.2.1.3, 1.1.1.70
   H2O + NAD + 3,4-Dihydroxymandelaldehyde <=> 2 H+ + NADH + Dihydroxymandelic acid  (cytosol)
   Genes: KMAKEL_18435 or KMAKEL_18440

16. 3-Methoxy-4-hydroxyphenylglycolaldehyde:NAD+ oxidoreductase, EC 1.2.1.3, 1.1.1.70
   H2O + NAD + 3-Methoxy-4-hydroxyphenylglycolaldehyde <=> 2 H+ + NADH + Vanillylmandelic acid  (cytosol)
   Genes: KMAKEL_18435 or KMAKEL_18440

17. 5-Hydroxyindoleacetaldehyde:NAD+ oxidoreductase, EC 1.2.1.3, 1.1.1.70
   H2O + NAD + 5-Hydroxyindoleacetaldehyde <=> 2 H+ + NADH + 5-Hydroxyindoleacetate  (cytosol)
   Genes: KMAKEL_18435 or KMAKEL_18440

18. N4-Acetylaminobutanal:NAD+ oxidoreductase, EC 1.2.1.3, 1.1.1.70
   H2O + NAD + N4-Acetylaminobutanal <=> 2 H+ + NADH + 4-Acetamidobutanoate  (cytosol)
   Genes: KMAKEL_18435 or KMAKEL_18440

19. Chloroacetaldehyde:NAD+ oxidoreductase, EC 1.2.1.3, 1.1.1.70
   H2O + NAD + 2-Chloroethanal <=> 2 H+ + NADH + Chloroacetic acid  (cytosol)
   Genes: KMAKEL_18435 or KMAKEL_18440

20. Aldehyde:NAD+ oxidoreductase, EC 1.2.1.3, 1.1.1.70
   H2O + NAD + Perillaldehyde <=> 2 H+ + NADH + Perillic acid  (cytosol)
   Genes: KMAKEL_18435 or KMAKEL_18440

21. 1-octanal dehydrogenase (NAD+), EC 1.2.1.3, 1.1.1.70
   H2O + NAD + octanal <=> 2 H+ + NADH + octanoate  (cytosol)
   Genes: KMAKEL_18435 or KMAKEL_18440

22. aldehyde dehydrogenase, putative / antiquitin, putative, EC 1.2.1.3, 1.1.1.70
   H2O + NADP + Acetaldehyde => 2 H+ + NADPH + Acetate  (cytosol)
   Genes: KMAKEL_18435 or KMAKEL_18440

23. 3-Butyn-1-al:NAD+ oxidoreductase, EC 1.2.1.3, 1.1.1.70
   H2O + NAD + 3-Butyn-1-al <=> 2 H+ + NADH + 3-Butynoate  (cytosol)
   Genes: KMAKEL_18435 or KMAKEL_18440

24. ALDEHYDE DEHYDROGENASE, EC 1.2.1.3, 1.1.1.70
   H2O + NAD + 2-Oxopropanal => Pyruvate + 2 H+ + NADH  (cytosol)
   Genes: KMAKEL_18435 or KMAKEL_18440

Genes: KMAKEL_18435, KMAKEL_18440

Subsystem: limonene degradation IV (anaerobic)